One subsystem of Path2Models BMID000000141206, a genome-scale metabolic model of Bacillus subtilis subsp. spizizenii (strain ATCC 23059 / NRRL B-14472 / W23): 25 reactions and 16 genes.
The model assigns no subsystems; reactions are grouped by the KEGG pathway of their KEGG reaction, so a group may be only a fragment of its pathway. Arrows are two-way because the pipeline did not curate directions.

- H2O + crotonoyl-CoA(4-) <=> (S)-3-hydroxybutanoyl-CoA(4-) in the intracellular. (S)-3-Hydroxybutanoyl-CoA hydro-lyase (EC 4.2.1.-, 4.2.1.116, 4.2.1.17, 4.2.1.55), encoded by BSUW23_13845.
- H(+) + NADH(2-) + acetoacetyl-CoA(4-) <=> (S)-3-hydroxybutanoyl-CoA(4-) + NAD(+) in the intracellular. (S)-3-Hydroxybutanoyl-CoA:NAD+ oxidoreductase (EC 1.1.1.157, 1.1.1.211, 1.1.1.35), encoded by BSUW23_16060 or BSUW23_11945.
- H(+) + NADH(2-) + 3-oxohexanoyl-CoA <=> (S)-3-hydroxyhexanoyl-CoA + NAD(+) in the intracellular. (S)-hydroxyhexanoyl-CoA:NAD+ oxidoreductase (EC 1.1.1.211, 1.1.1.35), encoded by BSUW23_16060.
- H2O + trans-hex-2-enoyl-CoA <=> (S)-3-hydroxyhexanoyl-CoA in the intracellular. (S)-Hydroxyhexanoyl-CoA hydro-lyase (EC 4.2.1.-, 4.2.1.17, 4.2.1.74), encoded by BSUW23_13845.
- H(+) + NADH(2-) + 3-oxooctanoyl-CoA <=> (S)-3-hydroxyoctanoyl-CoA + NAD(+) in the intracellular. (S)-hydroxyoctanoyl-CoA:NAD+ oxidoreductase (EC 1.1.1.211, 1.1.1.35), encoded by BSUW23_16060.
- H2O + trans-oct-2-enoyl-CoA <=> (S)-3-hydroxyoctanoyl-CoA in the intracellular. (S)-Hydroxyoctanoyl-CoA hydro-lyase (EC 4.2.1.17, 4.2.1.74), encoded by BSUW23_13845.
- H(+) + NADH(2-) + 3-oxodecanoyl-CoA <=> (S)-3-hydroxydecanoyl-CoA + NAD(+) in the intracellular. (S)-hydroxydecanoyl-CoA:NAD+ oxidoreductase (EC 1.1.1.211, 1.1.1.35), encoded by BSUW23_16060.
- H2O + trans-dec-2-enoyl-CoA <=> (S)-3-hydroxydecanoyl-CoA in the intracellular. (S)-Hydroxydecanoyl-CoA hydro-lyase (EC 4.2.1.17, 4.2.1.74), encoded by BSUW23_13845.
- H(+) + NADH(2-) + 3-oxolauroyl-CoA <=> (S)-3-hydroxylauroyl-CoA + NAD(+) in the intracellular. (S)-3-hydroxydodecanoyl-CoA:NAD+ oxidoreductase (EC 1.1.1.211, 1.1.1.35), encoded by BSUW23_16060.
- H2O + trans-dodec-2-enoyl-CoA(4-) <=> (S)-3-hydroxylauroyl-CoA in the intracellular. (S)-3-Hydroxydodecanoyl-CoA hydro-lyase (EC 4.2.1.17, 4.2.1.74), encoded by BSUW23_13845.
- H(+) + NADH(2-) + aldehyde <=> NAD(+) + a primary alcohol in the intracellular. primary_alcohol:NAD+ oxidoreductase (EC 1.1.1.1, 1.1.1.71), encoded by BSUW23_12995.
- H(+) + NADH(2-) + 3-oxotetradecanoyl-CoA <=> (S)-3-hydroxytetradecanoyl-CoA + NAD(+) in the intracellular. (S)-3-Hydroxytetradecanoyl-CoA:NAD+ oxidoreductase (EC 1.1.1.211, 1.1.1.35), encoded by BSUW23_16060.
- H2O + trans-tetradec-2-enoyl-CoA <=> (S)-3-hydroxytetradecanoyl-CoA in the intracellular. (S)-3-Hydroxytetradecanoyl-CoA hydro-lyase (EC 4.2.1.17, 4.2.1.74), encoded by BSUW23_13845.
- H2O + aldehyde + NAD(+) <=> 2 H(+) + NADH(2-) + fatty acid anion in the intracellular. Aldehyde:NAD+ oxidoreductase (EC 1.2.1.3, 1.2.1.5), encoded by BSUW23_01265 or BSUW23_03745 or BSUW23_10320 or BSUW23_18755 or BSUW23_19900.
- 2-hydroxy fatty acid + H2O + an oxidized flavoprotein <=> a reduced flavoprotein + dioxygen + fatty acid anion in the intracellular. Fatty acid,reduced-flaboprotein:oxygen oxidoreductase (RH-hydroxylating or -epoxidizing) (EC 1.14.14.1), encoded by BSUW23_03690 or BSUW23_13125.
- H(+) + NADH(2-) + 3-oxopalmitoyl-CoA(4-) <=> NAD(+) + (S)-3-hydroxypalmitoyl-CoA in the intracellular. (S)-3-Hydroxyhexadecanoyl-CoA:NAD+ oxidoreductase (EC 1.1.1.211, 1.1.1.35), encoded by BSUW23_16060.
- H2O + (E)-hexadec-2-enoyl-CoA <=> (S)-3-hydroxypalmitoyl-CoA in the intracellular. (S)-3-Hydroxyhexadecanoyl-CoA hydro-lyase (EC 4.2.1.17, 4.2.1.74), encoded by BSUW23_13845.
- CoA + 3-oxohexanoyl-CoA <=> acetyl-CoA(4-) + butanoyl-CoA in the intracellular. butanoyl-CoA:acetyl-CoA C-butanoyltransferase (EC 2.3.1.155, 2.3.1.16, 2.3.1.9), encoded by BSUW23_05240 or BSUW23_11950 or BSUW23_16055.
- CoA + 3-oxooctanoyl-CoA <=> acetyl-CoA(4-) + hexanoyl-CoA in the intracellular. Hexanoyl-CoA:acetyl-CoA C-acyltransferase (EC 2.3.1.155, 2.3.1.16, 2.3.1.9), encoded by BSUW23_16055.
- CoA + 3-oxodecanoyl-CoA <=> acetyl-CoA(4-) + octanoyl-CoA(4-) in the intracellular. Octanoyl-CoA:acetyl-CoA C-acyltransferase (EC 2.3.1.155, 2.3.1.16, 2.3.1.9), encoded by BSUW23_16055.
- CoA + 3-oxolauroyl-CoA <=> acetyl-CoA(4-) + decanoyl-CoA in the intracellular. Decanoyl-CoA:acetyl-CoA C-acyltransferase (EC 2.3.1.155, 2.3.1.16, 2.3.1.9), encoded by BSUW23_16055.
- CoA + 3-oxotetradecanoyl-CoA <=> acetyl-CoA(4-) + lauroyl-CoA(4-) in the intracellular. Lauroyl-CoA:acetyl-CoA C-acyltransferase (EC 2.3.1.155, 2.3.1.16, 2.3.1.9), encoded by BSUW23_16055.
- CoA + 3-oxopalmitoyl-CoA(4-) <=> acetyl-CoA(4-) + myristoyl-CoA(4-) in the intracellular. myristoyl-CoA:acetylCoA C-myristoyltransferase (EC 2.3.1.155, 2.3.1.16, 2.3.1.9), encoded by BSUW23_16055.
- CoA + acetoacetyl-CoA(4-) <=> 2 acetyl-CoA(4-) in the intracellular. Acetyl-CoA:acetyl-CoA C-acetyltransferase (EC 2.3.1.16, 2.3.1.9), encoded by BSUW23_05240 or BSUW23_11950.
- diphosphate(3-) + AMP + palmitoyl-CoA <=> palmitate + CoA + ATP in the intracellular. Palmitate:CoA ligase (AMP-forming) (EC 6.2.1.12, 6.2.1.3), encoded by BSUW23_05195 or BSUW23_13855.

Genes: BSUW23_16060, BSUW23_11945, BSUW23_13845, BSUW23_05240, BSUW23_11950, BSUW23_16055, BSUW23_12995, BSUW23_01265, BSUW23_03745, BSUW23_10320, BSUW23_18755, BSUW23_19900, BSUW23_03690, BSUW23_13125, BSUW23_05195, BSUW23_13855

Subsystem: Fatty acid degradation